MetaCyc:inosine-5'-phosphate biosynthesis II in Arabidopsis thaliana
Subsystem of Model Exported from COBRA Toolbox (emilpaulitz/PCM), a genome-scale metabolic model of Arabidopsis thaliana. It holds 5 reactions and 7 genes.

1. IMP 1,2-hydrolase (decyclizing), EC 3.5.4.10
   H2O, water + Inosine 5-Monophosphate <=> 5-Formamidoimidazole-4-carboxamide ribotide  (chloroplast)
   Genes: KIW84_055163 or KIW84_056180 or lcl_JAMSHJ010000005.1_prot_KAI5409622.1_7415 or lcl_JAMSHJ010000005.1_prot_KAI5410934.1_8727 or lcl_JAMSHJ010000005.1_prot_KAI5410935.1_8728

2. 1-(5-phospho-D-ribosyl)-5-amino-4-imidazolecarboxylate carboxy-lyase, EC 4.1.1.21
   H+, proton + 5-amino-1-(5-phosphonato-D-ribosyl)imidazolium-4-carboxylate <=> CO2, carbon dioxide + 5-Aminoimidazole ribonucleotide  (chloroplast)
   Genes: KIW84_063914

3. PIMCAR carboxy-lyase, EC 4.1.1.21
   CO2, carbon dioxide + 5-Aminoimidazole ribonucleotide => H+, proton + 5-amino-1-(5-phosphonato-D-ribosyl)imidazolium-4-carboxylate  (chloroplast)
   Genes: KIW84_063914

4. SAICAR synthetase, EC 6.3.2.6
   Adenosine 5-triphosphate + Aspartate + 5-amino-1-(5-phosphonato-D-ribosyl)imidazolium-4-carboxylate => Adenosine 5-diphosphate + Orthophosphate + 2 H+, proton + (2S)-2-[5-amino-1-(5-O-phosphonato-beta-D-ribosyl)imidazole-4-carboxamido]succinate  (chloroplast)
   Genes: KIW84_022188

5. 1-(5'-phosphoribosyl)-5-amino-4-(N-succinocarboxamide)-imidazole AMP-lyase, EC 4.3.2.2
   (2S)-2-[5-amino-1-(5-O-phosphonato-beta-D-ribosyl)imidazole-4-carboxamido]succinate => Fumarate + 5-amino-1-(5-phospho-D-ribosyl)imidazole-4-carboxamide  (chloroplast)